One subsystem of AGORA2 Escherichia coli KTE53, a genome-scale metabolic model of Escherichia coli KTE53, version 2.01: 3 reactions and 8 genes.

1. Superoxide Dismutase, EC 1.15.1.1
   2 H+ + 2 superoxide => Hydrogen peroxide + O2  (cytosol)
   Genes: A1SE_RS20000 or (WP_000007283.1 or A1SE_RS11720) or A1SE_RS11765 or WP_001298528.1

2. hydrogen peroxide reductase (thioredoxin), EC 1.11.1.7
   Hydrogen peroxide + Reduced thioredoxin => 2 H2O + Oxidized thioredoxin  (cytosol)
   Genes: A1SE_RS20735

3. Hydrogen-Peroxide:Hydrogen-Peroxide Oxidoreductase Ec:1.11.1.6
   2 Hydrogen peroxide => 2 H2O + O2  (cytosol)
   Genes: (A1SE_RS11350 or A1SE_RS19810) or (A1SE_RS19810 or A1SE_RS11350)

Subsystem: ROS detoxification